39778.224 (emmamglass/Bacterial_Pathogens_GENRE_Database): Thiamine metabolism
Organism: Veillonella dispar
7 reactions and 8 genes.
The model file names no subsystems; reactions are grouped by the subsystem or pathway that their identifiers have in BiGG, VMH, KEGG or MetaCyc, so a group may be only a fragment of its pathway.
Identifiers like vdn:NCTC11831_00304 are KEGG genes, often of other species, which seem to stand in for this genome's matching genes.

1. Hydroxymethylpyrimidine Kinase (Phosphorylating), EC 2.7.1.49
   Toxopyrimidine + ATP <=> ADP + H+ + 4-Amino-5-phosphomethyl-2-methylpyrimidine  (cytosol)
   Genes: vdn:NCTC11831_00304

2. Hydroxymethylpyrimidine Phosphokinase, EC 2.7.4.7
   4-Amino-5-phosphomethyl-2-methylpyrimidine + ATP <=> 4-Amino-2-methyl-5-diphosphomethylpyrimidine + ADP  (cytosol)
   Genes: vdn:NCTC11831_00304

3. 1-Deoxy-D-Xylulose-5-Phosphate Synthase, EC 2.2.1.7
   Pyruvate + H+ + Glyceraldehyde3-phosphate => CO2 + 1-deoxy-D-xylulose5-phosphate  (cytosol)
   Genes: vdn:NCTC11831_00324

4. Hydroxyethylthiazole Kinase, EC 2.7.1.50
   4-Methyl-5--2-hydroxyethyl-thiazole + ATP <=> 4-Methyl-5--2-phosphoethyl-thiazole + ADP + H+  (cytosol)
   Genes: vdn:NCTC11831_00305

5. Rxnqt-4191.D, EC 3.1.3.-, 3.1.3.100, 3.1.3.2
   Thiamine phosphate + H2O => Thiamin + Phosphate + H+  (cytosol)
   Genes: vdn:NCTC11831_01091 or llm:llmg_1854 or psuu:Psuf_007680

6. Thiamin Diphosphate Phosphohydrolase, EC 3.6.1.15
   H2O + TPP <=> Phosphate + H+ + Thiamine phosphate  (cytosol)
   Genes: vdn:NCTC11831_01091 or psuu:Psuf_007680

7. ATP:thiamin-phosphate phosphotransferase, EC 2.7.4.16
   ATP + Thiamine phosphate => ADP + TPP  (cytosol)
   Genes: beba:BWI17_18865 or vdn:NCTC11831_00854

Genes: vdn:NCTC11831_01091, llm:llmg_1854, psuu:Psuf_007680, beba:BWI17_18865, vdn:NCTC11831_00854, vdn:NCTC11831_00304, vdn:NCTC11831_00324, vdn:NCTC11831_00305